Histidine Degradation in Salmonella enterica subsp. enterica serovar Typhimurium str. LT2
Subsystem of Salmonella typhimurium LT2 SEED model (ModelSEED/ProjectNotebooks), a genome-scale metabolic model of Salmonella enterica subsp. enterica serovar Typhimurium str. LT2. It holds 3 reactions and 3 genes.

reaction | equation | compartment | EC | gene rule | PMID
N-Formimino-L-glutamate formiminohydrolase | L-Glutamate + Formamide -> H2O + N-Formimino-L-glutamate | cytosol | 3.5.3.8 | peg.755 | -
4-imidazolone-5-propanoate amidohydrolase | H2O + 4-Imidazolone-5-propanoate -> N-Formimino-L-glutamate | cytosol | 3.5.2.7 | peg.754 | -
L-Histidine ammonia-lyase | L-Histidine -> NH3 + Urocanate | cytosol | 4.3.1.3 | peg.757 | -

Genes: peg.755, peg.754, peg.757